Pathway: Carbon metabolism - Argopecten irradians (bay scallop)
KEGG pathway airr01200
Organism: Argopecten irradians (bay scallop) (Eukaryotes > Animals > other Protostomes > Mollusks)
Derived from the reference map by orthology, which does not show that the pathway is active here.
Class: Pathway map

Pentose phosphate pathway (Pentose phosphate cycle) (module M00004, complete in this genome)
1. beta-D-Glucose 6-phosphate => D-Glucono-1,5-lactone 6-phosphate. beta-D-Glucose 6-phosphate + NADP+ <=> D-Glucono-1,5-lactone 6-phosphate + NADPH + H+ (R02736, EC 1.1.1.363, 1.1.1.49). Catalysed by glucose-6-phosphate 1-dehydrogenase: 138336283; hexose-6-phosphate dehydrogenase: 138330053. Alternatively: beta-D-Glucose 6-phosphate + NAD+ <=> D-Glucono-1,5-lactone 6-phosphate + NADH + H+ (R10907, EC 1.1.1.363). Catalysed by glucose-6-phosphate 1-dehydrogenase: 138336283.
2. D-Glucono-1,5-lactone 6-phosphate => 6-Phospho-D-gluconate. D-Glucono-1,5-lactone 6-phosphate + H2O <=> 6-Phospho-D-gluconate (R02035, EC 3.1.1.31). Catalysed by 6-phosphogluconolactonase: 138321125; hexose-6-phosphate dehydrogenase: 138330053.
3. 6-Phospho-D-gluconate => D-Ribulose 5-phosphate. 6-Phospho-D-gluconate + NADP+ <=> D-Ribulose 5-phosphate + CO2 + NADPH + H+ (R01528, EC 1.1.1.44). Catalysed by 6-phosphogluconate dehydrogenase: 138316998. Alternatively: 6-Phospho-D-gluconate + NAD+ <=> D-Ribulose 5-phosphate + CO2 + NADH + H+ (R10221, EC 1.1.1.343). Catalysed by 6-phosphogluconate dehydrogenase: 138316998.
4. D-Ribulose 5-phosphate <=> D-Xylulose 5-phosphate (R01529, EC 5.1.3.1). Catalysed by ribulose-phosphate 3-epimerase: 138321079.
5. From the product of step 3: D-Ribulose 5-phosphate <=> D-Ribose 5-phosphate. D-Ribose 5-phosphate <=> D-Ribulose 5-phosphate (R01056, EC 5.3.1.6). Catalysed by ribose 5-phosphate isomerase A: 138317742.
6. D-Ribose 5-phosphate + D-Xylulose 5-phosphate <=> Sedoheptulose 7-phosphate + D-Glyceraldehyde 3-phosphate. Sedoheptulose 7-phosphate + D-Glyceraldehyde 3-phosphate <=> D-Ribose 5-phosphate + D-Xylulose 5-phosphate (R01641, EC 2.2.1.1). Catalysed by transketolase: 138336151.
7. Sedoheptulose 7-phosphate + D-Glyceraldehyde 3-phosphate <=> D-Erythrose 4-phosphate + D-Fructose 6-phosphate (R08575, EC 2.2.1.2). Catalysed by transaldolase: 138331237.
8. D-Erythrose 4-phosphate + D-Xylulose 5-phosphate <=> D-Fructose 6-phosphate + D-Glyceraldehyde 3-phosphate. D-Fructose 6-phosphate + D-Glyceraldehyde 3-phosphate <=> D-Erythrose 4-phosphate + D-Xylulose 5-phosphate (R01067, EC 2.2.1.1). Catalysed by transketolase: 138336151.
9. D-Fructose 6-phosphate <=> alpha-D-Glucose 6-phosphate. alpha-D-Glucose 6-phosphate <=> D-Fructose 6-phosphate (R13199, EC 5.3.1.9). Catalysed by glucose-6-phosphate isomerase: 138315235.
10. alpha-D-Glucose 6-phosphate <=> beta-D-Glucose 6-phosphate (R02739, EC 5.3.1.9). Catalysed by glucose-6-phosphate isomerase: 138315235.

Glycolysis (Embden-Meyerhof pathway), glucose => pyruvate (module M00001, complete in this genome)
1. alpha-D-Glucose => alpha-D-Glucose 6-phosphate. ATP + alpha-D-Glucose <=> ADP + alpha-D-Glucose 6-phosphate (R01786, EC 2.7.1.1). Catalysed by hexokinase: 138330404, 138335403, 138335519. Alternatively: alpha-D-Glucose + ADP <=> alpha-D-Glucose 6-phosphate + AMP (R09085, EC 2.7.1.147). Catalysed by ADP-dependent glucokinase: 138318307, 138333566.
2. alpha-D-Glucose 6-phosphate <=> D-Fructose 6-phosphate. Reaction R13199 (138315235), as in step 9 of module M00004.
3. D-Fructose 6-phosphate => D-Fructose 1,6-bisphosphate. ATP + D-Fructose 6-phosphate <=> ADP + D-Fructose 1,6-bisphosphate (R00756, EC 2.7.1.11). Catalysed by 6-phosphofructokinase 1: 138309291.
4. D-Fructose 1,6-bisphosphate <=> Glycerone phosphate + D-Glyceraldehyde 3-phosphate (R01068, EC 4.1.2.13). Catalysed by fructose-bisphosphate aldolase, class I: 138331047, 138331602.
5. Glycerone phosphate <=> D-Glyceraldehyde 3-phosphate. D-Glyceraldehyde 3-phosphate <=> Glycerone phosphate (R01015, EC 5.3.1.1). Catalysed by triosephosphate isomerase (TIM): 138315800.
6. D-Glyceraldehyde 3-phosphate <=> 3-Phospho-D-glyceroyl phosphate. D-Glyceraldehyde 3-phosphate + Orthophosphate + NAD+ <=> 3-Phospho-D-glyceroyl phosphate + NADH + H+ (R01061, EC 1.2.1.12). Catalysed by glyceraldehyde 3-phosphate dehydrogenase (phosphorylating): 138316273.
7. 3-Phospho-D-glyceroyl phosphate <=> 3-Phospho-D-glycerate. ATP + 3-Phospho-D-glycerate <=> ADP + 3-Phospho-D-glyceroyl phosphate (R01512, EC 2.7.2.3). Catalysed by phosphoglycerate kinase: 138327075.
8. 3-Phospho-D-glycerate <=> 2-Phospho-D-glycerate. 2-Phospho-D-glycerate <=> 3-Phospho-D-glycerate (R01518, EC 5.4.2.11). Catalysed by 2,3-bisphosphoglycerate-dependent phosphoglycerate mutase: 138314792, 138335528.
9. 2-Phospho-D-glycerate <=> Phosphoenolpyruvate. 2-Phospho-D-glycerate <=> Phosphoenolpyruvate + H2O (R00658, EC 4.2.1.11). Catalysed by enolase 1/2/3: 138314384; enolase 4: 138335274.
10. Phosphoenolpyruvate => Pyruvate. ATP + Pyruvate <=> ADP + Phosphoenolpyruvate (R00200, EC 2.7.1.40). Catalysed by pyruvate kinase: 138305549.

Citrate cycle, first carbon oxidation, oxaloacetate => 2-oxoglutarate (module M00010, complete in this genome)
1. Oxaloacetate + Acetyl-CoA <=> Citrate. Citrate + CoA <=> Acetyl-CoA + H2O + Oxaloacetate (R00351, EC 2.3.3.1). Catalysed by citrate synthase: 138314378.
2. Citrate => Isocitrate. Citrate <=> cis-Aconitate + H2O (R01325, EC 4.2.1.3). Catalysed by aconitate hydratase: 138306791, 138323223, 138323225. Then: Isocitrate <=> cis-Aconitate + H2O (R01900, EC 4.2.1.3). Catalysed by aconitate hydratase: 138306791, 138323223, 138323225. Alternatively: Citrate <=> Isocitrate (R01324, EC 4.2.1.3). Catalysed by aconitate hydratase: 138306791, 138323223, 138323225.
3. Isocitrate => 2-Oxoglutarate. Isocitrate + NADP+ <=> Oxalosuccinate + NADPH + H+ (R01899, EC 1.1.1.42). Catalysed by isocitrate dehydrogenase: 138309855, 138329409. Then: Oxalosuccinate <=> 2-Oxoglutarate + CO2 (R00268, EC 1.1.1.42). Catalysed by isocitrate dehydrogenase: 138309855, 138329409. Alternatively: Isocitrate + NADP+ <=> 2-Oxoglutarate + CO2 + NADPH + H+ (R00267, EC 1.1.1.42). Catalysed by isocitrate dehydrogenase: 138309855, 138329409. Alternatively: Isocitrate + NAD+ <=> 2-Oxoglutarate + CO2 + NADH + H+ (R00709, EC 1.1.1.41). Catalysed by isocitrate dehydrogenase (NAD+): 138321925, 138333792, 138335911.

Glycine cleavage system (module M00621, complete in this genome)
1. Glycine + Lipoylprotein <=> [Protein]-S8-aminomethyldihydrolipoyllysine + CO2 (R03425, EC 1.4.4.2). Catalysed by glycine cleavage system P protein (glycine dehydrogenase): 138326461.
2. [Protein]-S8-aminomethyldihydrolipoyllysine + Tetrahydrofolate <=> Dihydrolipoylprotein + 5,10-Methylenetetrahydrofolate + Ammonia (R04125, EC 2.1.2.10). Catalysed by glycine cleavage system T protein (aminomethyltransferase): 138336889.
3. Dihydrolipoylprotein => Lipoylprotein. Dihydrolipoylprotein + NAD+ <=> Lipoylprotein + NADH + H+ (R03815, EC 1.8.1.4). Catalysed by dihydrolipoyl dehydrogenase: 138336859.
4. From the substrate of step 2: Glycine + Tetrahydrofolate => Ammonia + 5,10-Methylenetetrahydrofolate. Glycine + Tetrahydrofolate + NAD+ <=> 5,10-Methylenetetrahydrofolate + Ammonia + CO2 + NADH + H+ (R01221, EC 1.4.1.27). Catalysed by glycine cleavage system P protein (glycine dehydrogenase): 138326461; dihydrolipoyl dehydrogenase: 138336859; glycine cleavage system T protein (aminomethyltransferase): 138336889; glycine cleavage system H protein: 138315826.

Serine biosynthesis, glycerate-3P => serine (module M00020, complete in this genome)
1. 3-Phospho-D-glycerate => 3-Phosphonooxypyruvate. 3-Phospho-D-glycerate + NAD+ <=> 3-Phosphonooxypyruvate + NADH + H+ (R01513, EC 1.1.1.95). Catalysed by D-3-phosphoglycerate dehydrogenase / 2-oxoglutarate reductase: 138314972.
2. 3-Phosphonooxypyruvate => O-Phospho-L-serine. O-Phospho-L-serine + 2-Oxoglutarate <=> 3-Phosphonooxypyruvate + L-Glutamate (R04173, EC 2.6.1.52). Catalysed by phosphoserine aminotransferase: 138306766.
3. O-Phospho-L-serine => L-Serine. O-Phospho-L-serine + H2O <=> L-Serine + Orthophosphate (R00582, EC 3.1.3.3). Catalysed by phosphoserine phosphatase: 138335937.

Propanoyl-CoA metabolism, propanoyl-CoA => succinyl-CoA (module M00741, complete in this genome)
1. Propanoyl-CoA => (S)-Methylmalonyl-CoA. ATP + Propanoyl-CoA + HCO3- <=> ADP + Orthophosphate + (S)-Methylmalonyl-CoA (R01859, EC 6.4.1.3). Catalysed by propionyl-CoA carboxylase alpha subunit: 138306844; propionyl-CoA carboxylase beta subunit: 138306873.
2. (S)-Methylmalonyl-CoA => (R)-Methylmalonyl-CoA. (R)-Methylmalonyl-CoA <=> (S)-Methylmalonyl-CoA (R02765, EC 5.1.99.1). Catalysed by methylmalonyl-CoA/ethylmalonyl-CoA epimerase: 138332940.
3. (R)-Methylmalonyl-CoA <=> Succinyl-CoA (R00833, EC 5.4.99.2). Catalysed by methylmalonyl-CoA mutase: 138314664.

Reductive pentose phosphate cycle (Calvin cycle) (module M00165, partly present)
1. CO2 + D-Ribulose 1,5-bisphosphate => 3-Phospho-D-glycerate. Reaction R00024. No gene is listed for this step.
2. 3-Phospho-D-glycerate <=> 3-Phospho-D-glyceroyl phosphate. Reaction R01512 (138327075), as in step 7 of module M00001.
3. 3-Phospho-D-glyceroyl phosphate <=> D-Glyceraldehyde 3-phosphate. Reaction R01061 (138316273), as in step 6 of module M00001.
4. D-Glyceraldehyde 3-phosphate <=> Glycerone phosphate. Reaction R01015 (138315800), as in step 5 of module M00001.
5. D-Glyceraldehyde 3-phosphate + Glycerone phosphate <=> D-Fructose 1,6-bisphosphate. Reaction R01068 (138331047, 138331602), as in step 4 of module M00001.
6. D-Fructose 1,6-bisphosphate => D-Fructose 6-phosphate. D-Fructose 1,6-bisphosphate + H2O <=> D-Fructose 6-phosphate + Orthophosphate (R00762, EC 3.1.3.11). Catalysed by fructose-1,6-bisphosphatase I: 138333312.
7. D-Fructose 6-phosphate + D-Glyceraldehyde 3-phosphate <=> D-Erythrose 4-phosphate + D-Xylulose 5-phosphate. Reaction R01067 (138336151), as in step 8 of module M00004.
8. D-Erythrose 4-phosphate + Glycerone phosphate => Sedoheptulose 1,7-bisphosphate. Sedoheptulose 1,7-bisphosphate <=> Glycerone phosphate + D-Erythrose 4-phosphate (R01829, EC 4.1.2.13). Catalysed by fructose-bisphosphate aldolase, class I: 138331047, 138331602.
9. From the product of step 7: D-Erythrose 4-phosphate + D-Fructose 6-phosphate <=> Sedoheptulose 7-phosphate + D-Glyceraldehyde 3-phosphate. Reaction R08575 (138331237), as in step 7 of module M00004.
10. From the product of step 8: Sedoheptulose 1,7-bisphosphate => Sedoheptulose 7-phosphate. Reaction R01845. No gene is listed for this step.
11. Sedoheptulose 7-phosphate + D-Glyceraldehyde 3-phosphate <=> D-Ribose 5-phosphate + D-Xylulose 5-phosphate. Reaction R01641 (138336151), as in step 6 of module M00004.
12. D-Ribose 5-phosphate <=> D-Ribulose 5-phosphate. Reaction R01056 (138317742), as in step 5 of module M00004.
13. From the product of step 11: D-Xylulose 5-phosphate <=> D-Ribulose 5-phosphate. Reaction R01529 (138321079), as in step 4 of module M00004.
14. D-Ribulose 5-phosphate => D-Ribulose 1,5-bisphosphate. Reaction R01523. No gene is listed for this step.

Citrate cycle (TCA cycle, Krebs cycle) (module M00009, partly present)
1. Acetyl-CoA + Oxaloacetate <=> Citrate. Reaction R00351 (138314378), as in step 1 of module M00010.
2. Citrate => Isocitrate. Reaction R01325 (138306791, 138323223, 138323225), as in step 2 of module M00010. Then: Reaction R01900 (138306791, 138323223, 138323225), as in step 2 of module M00010. Alternatively: Reaction R01324 (138306791, 138323223, 138323225), as in step 2 of module M00010.
3. Isocitrate => 2-Oxoglutarate. Reaction R01899 (138309855, 138329409), as in step 3 of module M00010. Then: Reaction R00268 (138309855, 138329409), as in step 3 of module M00010. Alternatively: Reaction R00267 (138309855, 138329409), as in step 3 of module M00010. Alternatively: Reaction R00709 (138321925, 138333792, 138335911), as in step 3 of module M00010.
4. 2-Oxoglutarate + Enzyme N6-(lipoyl)lysine => [Dihydrolipoyllysine-residue succinyltransferase] S-succinyldihydrolipoyllysine. 2-Oxoglutarate + Thiamin diphosphate <=> 3-Carboxy-1-hydroxypropyl-ThPP + CO2 (R00621, EC 1.2.4.2). Catalysed by 2-oxoglutarate dehydrogenase E1 component: 138323614. Then: 3-Carboxy-1-hydroxypropyl-ThPP + Enzyme N6-(lipoyl)lysine <=> [Dihydrolipoyllysine-residue succinyltransferase] S-succinyldihydrolipoyllysine + Thiamin diphosphate (R03316, EC 1.2.4.2). Catalysed by 2-oxoglutarate dehydrogenase E1 component: 138323614. Alternatively: 2-Oxoglutarate + Enzyme N6-(lipoyl)lysine <=> [Dihydrolipoyllysine-residue succinyltransferase] S-succinyldihydrolipoyllysine + CO2 (R01700, EC 1.2.4.2). Catalysed by 2-oxoglutarate dehydrogenase E1 component: 138323614.
5. [Dihydrolipoyllysine-residue succinyltransferase] S-succinyldihydrolipoyllysine => Succinyl-CoA + Enzyme N6-(dihydrolipoyl)lysine. Succinyl-CoA + Enzyme N6-(dihydrolipoyl)lysine <=> CoA + [Dihydrolipoyllysine-residue succinyltransferase] S-succinyldihydrolipoyllysine (R02570, EC 2.3.1.61). Catalysed by 2-oxoglutarate dehydrogenase E2 component (dihydrolipoamide succinyltransferase): 138318451.
6. Enzyme N6-(dihydrolipoyl)lysine => Enzyme N6-(lipoyl)lysine. Enzyme N6-(dihydrolipoyl)lysine + NAD+ <=> Enzyme N6-(lipoyl)lysine + NADH + H+ (R07618, EC 1.8.1.4). Catalysed by dihydrolipoyl dehydrogenase: 138336859.
7. Succinyl-CoA <=> Succinate. GTP + Succinate + CoA <=> GDP + Orthophosphate + Succinyl-CoA (R00432, EC 6.2.1.4). Catalysed by succinyl-CoA synthetase alpha subunit: 138334677; succinyl-CoA synthetase beta subunit: 138308340, 138336567. Alternatively: ITP + Succinate + CoA <=> IDP + Orthophosphate + Succinyl-CoA (R00727, EC 6.2.1.4). Catalysed by succinyl-CoA synthetase alpha subunit: 138334677; succinyl-CoA synthetase beta subunit: 138308340, 138336567.
8. Succinate <=> Fumarate. Quinone + Succinate <=> Hydroquinone + Fumarate (R02164, EC 1.3.5.1). Catalysed by succinate dehydrogenase (ubiquinone) flavoprotein subunit: 138309728; succinate dehydrogenase (ubiquinone) iron-sulfur subunit: 138316768; succinate dehydrogenase (ubiquinone) cytochrome b560 subunit: 138317603.
9. Fumarate <=> (S)-Malate. (S)-Malate <=> Fumarate + H2O (R01082, EC 4.2.1.2). Catalysed by fumarate hydratase, class I: 138318799.
10. (S)-Malate <=> Oxaloacetate. (S)-Malate + NAD+ <=> Oxaloacetate + NADH + H+ (R00342, EC 1.1.1.37). Catalysed by malate dehydrogenase: 138319328; malate dehydrogenase: 138332230.

Photorespiration (module M00532, partly present)
1. D-Ribulose 1,5-bisphosphate => 2-Phosphoglycolate + 3-Phospho-D-glycerate. Reaction R03140. No gene is listed for this step.
2. 2-Phosphoglycolate => Glycolate. 2-Phosphoglycolate + H2O <=> Glycolate + Orthophosphate (R01334, EC 3.1.3.18). Catalysed by phosphoglycolate phosphatase: 138327128, 138330010, 138330011.
3. Glycolate + Oxygen => Glyoxylate + Hydrogen peroxide. Reaction R00475. No gene is listed for this step.
4. Hydrogen peroxide => Oxygen. 2 Hydrogen peroxide <=> Oxygen + 2 H2O (R00009, EC 1.11.1.6). Catalysed by catalase: 138305097, 138305106.
5. From the product of step 3: Glyoxylate + L-Glutamate => 2-Oxoglutarate + Glycine. Glycine + 2-Oxoglutarate <=> Glyoxylate + L-Glutamate (R00372, EC 2.6.1.44). Catalysed by alanine-glyoxylate transaminase / (R)-3-amino-2-methylpropionate-pyruvate transaminase: 138315359; alanine-glyoxylate transaminase / serine-glyoxylate transaminase / serine-pyruvate transaminase: 138320764.
- Alternative to step 5: Glyoxylate => Glycine. L-Alanine + Glyoxylate <=> Pyruvate + Glycine (R00369, EC 2.6.1.44). Catalysed by alanine-glyoxylate transaminase / (R)-3-amino-2-methylpropionate-pyruvate transaminase: 138315359; alanine-glyoxylate transaminase / serine-glyoxylate transaminase / serine-pyruvate transaminase: 138320764.
6. Glycine => L-Serine. 5,10-Methylenetetrahydrofolate + Glycine + H2O <=> Tetrahydrofolate + L-Serine (R00945, EC 2.1.2.1). Catalysed by glycine hydroxymethyltransferase: 138308039, 138320345, 138323523, 138324379.
7. L-Serine + Glyoxylate <=> Hydroxypyruvate + Glycine (R00588, EC 2.6.1.45). Catalysed by alanine-glyoxylate transaminase / serine-glyoxylate transaminase / serine-pyruvate transaminase: 138320764.
8. Hydroxypyruvate => D-Glycerate. Reaction R01388 or R01392. No gene is listed for this step.
9. D-Glycerate => 3-Phospho-D-glycerate. Reaction R01514. No gene is listed for this step.
10. From the product of step 7: Glycine => Ammonia. Reaction R01221 (138326461, 138336859, 138336889, 138315826), as in step 4 of module M00621.

Malonate semialdehyde pathway, propanoyl-CoA => acetyl-CoA (module M00013, partly present)
1. Propanoyl-CoA => Propenoyl-CoA. Electron-transferring flavoprotein + Propanoyl-CoA <=> Reduced electron-transferring flavoprotein + Propenoyl-CoA (R04432, EC 1.3.8.1). Catalysed by butyryl-CoA dehydrogenase: 138332365. Alternatively: Propanoyl-CoA + Oxygen <=> Propenoyl-CoA + Hydrogen peroxide (R12356, EC 1.3.3.6). Catalysed by acyl-CoA oxidase: 138304629, 138308468, 138308670, 138308802, 138309439, 138309815, 138309823, 138309862, 138330541.
2. Propenoyl-CoA => 3-Hydroxypropionyl-CoA. 3-Hydroxypropionyl-CoA <=> Propenoyl-CoA + H2O (R03045, EC 4.2.1.17). Catalysed by enoyl-CoA hydratase: 138323622.
3. 3-Hydroxypropionyl-CoA => 3-Hydroxypropanoate. 3-Hydroxypropanoate + CoA <=> 3-Hydroxypropionyl-CoA + H2O (R03158, EC 3.1.2.4). Catalysed by 3-hydroxyisobutyryl-CoA hydrolase: 138320591.
4. 3-Hydroxypropanoate => 3-Oxopropanoate. Reaction R01608. No gene is listed for this step.
5. 3-Oxopropanoate => Acetyl-CoA. 3-Oxopropanoate + CoA + NAD+ <=> Acetyl-CoA + CO2 + NADH + H+ (R00705, EC 1.2.1.18, 1.2.1.27). Catalysed by malonate-semialdehyde dehydrogenase (acetylating) / methylmalonate-semialdehyde dehydrogenase: 138318236. Alternatively: 3-Oxopropanoate + CoA + NADP+ <=> Acetyl-CoA + CO2 + NADPH + H+ (R00706, EC 1.2.1.18). Catalysed by malonate-semialdehyde dehydrogenase (acetylating) / methylmalonate-semialdehyde dehydrogenase: 138318236.

Further reactions
- Crotonoyl-CoA <=> (S)-3-Hydroxybutanoyl-CoA. (S)-3-Hydroxybutanoyl-CoA <=> Crotonoyl-CoA + H2O (R03026, EC 4.2.1.17). Catalysed by enoyl-CoA hydratase: 138323622.
- Acetoacetyl-CoA <=> Acetyl-CoA. 2 Acetyl-CoA <=> CoA + Acetoacetyl-CoA (R00238, EC 2.3.1.9). Catalysed by acetyl-CoA C-acetyltransferase: 138328158, 138336692.
- (2S)-Ethylmalonyl-CoA <=> (2R)-Ethylmalonyl-CoA (R09979, EC 5.1.99.1). Catalysed by methylmalonyl-CoA/ethylmalonyl-CoA epimerase: 138332940.
- Pyruvate => Oxaloacetate. ATP + Pyruvate + HCO3- <=> ADP + Orthophosphate + Oxaloacetate (R00344, EC 6.4.1.1). Catalysed by pyruvate carboxylase: 138318288.
- D-Glycerate => 2-Phospho-D-glycerate. D-Glycerate + ATP <=> 2-Phospho-D-glycerate + ADP (R08572, EC 2.7.1.165). Catalysed by glycerate 2-kinase: 138336289.
- Oxaloacetate <=> L-Aspartate. L-Aspartate + 2-Oxoglutarate <=> Oxaloacetate + L-Glutamate (R00355, EC 2.6.1.1). Catalysed by aspartate aminotransferase, cytoplasmic: 138334333; aspartate aminotransferase, mitochondrial: 138316190.
- Pyruvate <=> L-Alanine. L-Alanine + 2-Oxoglutarate <=> Pyruvate + L-Glutamate (R00258, EC 2.6.1.2). Catalysed by alanine transaminase: 138315456, 138336405.
- Acetate => Acetyl-CoA. ATP + Acetate + CoA <=> AMP + Diphosphate + Acetyl-CoA (R00235, EC 6.2.1.1). Catalysed by acetyl-CoA synthetase: 138319134, 138325966.
- Glycerone => Glycerone phosphate. ATP + Glycerone <=> ADP + Glycerone phosphate (R01011, EC 2.7.1.29). Catalysed by triose/dihydroxyacetone kinase / FAD-AMP lyase (cyclizing): 138319372.
- (S)-Malate <=> Pyruvate + CO2. (S)-Malate + NADP+ <=> Pyruvate + CO2 + NADPH + H+ (R00216, EC 1.1.1.40). Catalysed by malate dehydrogenase (oxaloacetate-decarboxylating)(NADP+): 138325997, 138333493.
- O-Acetyl-L-serine + Hydrogen sulfide => L-Cysteine. O-Acetyl-L-serine + Hydrogen sulfide <=> L-Cysteine + Acetate (R00897, EC 2.5.1.47). Catalysed by cysteine synthase: 138319438.
- D-Ribose 5-phosphate <=> 5-Phospho-alpha-D-ribose 1-diphosphate. ATP + D-Ribose 5-phosphate <=> AMP + 5-Phospho-alpha-D-ribose 1-diphosphate (R01049, EC 2.7.6.1). Catalysed by ribose-phosphate pyrophosphokinase: 138328539.
- 2-Oxoglutarate <=> L-Glutamate. L-Glutamate + NADP+ + H2O <=> 2-Oxoglutarate + Ammonia + NADPH + H+ (R00248, EC 1.4.1.3). Catalysed by glutamate dehydrogenase (NAD(P)+): 138323564.
- Pyruvate => Acetyl-CoA. Pyruvate + CoA + NAD+ <=> Acetyl-CoA + CO2 + NADH + H+ (R00209, EC 1.2.1.104). Catalysed by pyruvate dehydrogenase E1 component subunit alpha: 138323465; pyruvate dehydrogenase E1 component subunit beta: 138304734; dihydrolipoyl dehydrogenase: 138336859; pyruvate dehydrogenase E2 component (dihydrolipoyllysine-residue acetyltransferase): 138309330.
- Butanoyl-CoA => Crotonoyl-CoA. Butanoyl-CoA + FAD <=> FADH2 + Crotonoyl-CoA (R01175, EC 1.3.3.6, 1.3.8.1). Catalysed by acyl-CoA oxidase: 138304629, 138308468, 138308670, 138308802, 138309439, 138309815, 138309823, 138309862, 138330541; butyryl-CoA dehydrogenase: 138332365.
- 2-Oxoglutarate => Succinyl-CoA. 2-Oxoglutarate + CoA + NAD+ <=> Succinyl-CoA + CO2 + NADH + H+ (R08549, EC 1.2.1.105). Catalysed by 2-oxoglutarate dehydrogenase E1 component: 138323614; dihydrolipoyl dehydrogenase: 138336859; 2-oxoglutarate dehydrogenase E2 component (dihydrolipoamide succinyltransferase): 138318451.
- alpha-D-Glucose 6-phosphate <=> beta-D-Fructose 6-phosphate (R02740, EC 5.3.1.9). Catalysed by glucose-6-phosphate isomerase: 138315235.
- L-Serine => Ammonia + Pyruvate. L-Serine <=> Pyruvate + Ammonia (R00220, EC 4.3.1.17, 4.3.1.19). Catalysed by threonine dehydratase: 138326076; L-serine/L-threonine ammonia-lyase: 138331315, 138331317.
- D-Gluconic acid => 6-Phospho-D-gluconate. ATP + D-Gluconic acid <=> ADP + 6-Phospho-D-gluconate (R01737, EC 2.7.1.12). Catalysed by gluconokinase: 138333240.
- Formaldehyde => Formate. S-Formylglutathione + H2O <=> Formate + Glutathione (R00527, EC 3.1.2.12). Catalysed by S-formylglutathione hydrolase: 138308221.
- Formaldehyde => Formate. S-(Hydroxymethyl)glutathione + NAD+ <=> S-Formylglutathione + NADH + H+ (R06983, EC 1.1.1.284). Catalysed by S-(hydroxymethyl)glutathione dehydrogenase / alcohol dehydrogenase: 138323401.
- D-Glucono-1,5-lactone => D-Gluconic acid. D-Glucono-1,5-lactone + H2O <=> D-Gluconic acid (R01519, EC 3.1.1.17). Catalysed by gluconolactonase: 138319191, 138325207, 138325214, 138325215, 138325216, 138326296, 138326297, 138328801.

Modules complete in this genome
- Serine biosynthesis, glycerate-3P => serine (M00020)
- Citrate cycle, first carbon oxidation, oxaloacetate => 2-oxoglutarate (M00010)
- Glycolysis, core module involving three-carbon compounds (M00002)
- Pentose phosphate pathway (Pentose phosphate cycle) (M00004)
- PRPP biosynthesis, ribose-5P => PRPP (M00005)
- Pentose phosphate pathway, oxidative phase, glucose-6P => ribulose-5P (M00006)
- Glycolysis (Embden-Meyerhof pathway), glucose => pyruvate (M00001)
- Pentose phosphate pathway, non-oxidative phase, fructose-6P => ribose-5P (M00007)
- Propanoyl-CoA metabolism, propanoyl-CoA => succinyl-CoA (M00741)
- Glycine cleavage system (M00621)
- Pyruvate oxidation, pyruvate => acetyl-CoA (M00307)
